One subsystem of AGORA2 Escherichia coli IAI1, a genome-scale metabolic model of Escherichia coli IAI1, version 2.01: 5 reactions and 9 genes.

1. Propanoate:CoA ligase (AMP-forming) irreversible
   ATP + proton + Propionate → Propinol adenylate + Diphosphate  (cytosol)
   Genes: WP_000078239.1 or ECIAI1_RS21385

2. Propinol Adenylate:Coa Ligase (AMP-Forming) Ec:6.2.1.17 Ec:6.2.1.1
   Propinol adenylate + Coenzyme A ⇌ AMP + proton + Propanoyl-CoA  (cytosol)
   Genes: ECIAI1_RS21385 or WP_000078239.1
   MetaNetX MNXR5630

3. ATP:(R)-Glycerate 3-Phosphotransferase Ec:2.7.1.31
   ATP + D-glycerate → 3-Phospho-D-glycerate + ADP + proton  (cytosol)
   Genes: (ECIAI1_RS02575 or WP_001299416.1 or WP_000706355.1) or (ECIAI1_RS12485 or ECIAI1_RS08565 or WP_000789751.1)
   MetaNetX MNXR2756

4. Isocitrate:NADP+ Oxidoreductase (Decarboxylating) Ec:1.1.1.42
   Isocitrate + Nicotinamide adenine dinucleotide phosphate ⇌ oxalatosuccinate(3-) + proton + Nicotinamide adenine dinucleotide phosphate - reduced  (cytosol)
   Genes: ECIAI1_RS05990
   KEGG R01899; MetaNetX MNXR105340

5. Oxalosuccinate:NADP+ Oxidoreductase (Decarboxylating) Ec:1.1.1.42
   oxalatosuccinate(3-) + proton → 2-Oxoglutarate + Carbon dioxide  (cytosol)
   Genes: ECIAI1_RS05990
   KEGG R00268; MetaNetX MNXR105305

Subsystem: Unassigned